FNEB7-bin-3 (celawson87/reverseEcology): Glycolysis / Gluconeogenesis
Organism: an organism or community that the file does not name
20 reactions and 28 genes.
The model file names no subsystems; reactions are grouped by the subsystem or pathway that their identifiers have in BiGG, VMH, KEGG or MetaCyc, so a group may be only a fragment of its pathway.

reaction | equation | compartment | EC | gene rule | PMID
ATP oxaloacetate carboxy lyase transphosphorylatingphosphoenolpyruvate forming | ATP + Oxaloacetate -> ADP + CO2 + Phosphoenolpyruvate | cytosol | 4.1.1.49 | FNEB7-bin-3_CDS_6460 | -
ITP oxaloacetate carboxy lyase adding ITP phosphoenolpyruvate forming | Oxaloacetate + ITP <-> CO2 + Phosphoenolpyruvate + IDP | cytosol | 4.1.1.32 | FNEB7-bin-3_CDS_4854 or FNEB7-bin-3_CDS_4855 | -
ATP pyruvate 2 O phosphotransferase | ATP + Pyruvate <-> ADP + Phosphoenolpyruvate + H+ | cytosol | 2.7.1.40 | FNEB7-bin-3_CDS_4804 or FNEB7-bin-3_CDS_6120 | -
2 phospho D glycerate hydro lyase phosphoenolpyruvate forming | 2-Phospho-D-glycerate <-> H2O + Phosphoenolpyruvate | cytosol | 4.2.1.11 | FNEB7-bin-3_CDS_3987 | -
D-Glyceraldehyde-3-phosphate:NAD+ oxidoreductase(phosphorylating) | NAD + Phosphate + Glyceraldehyde3-phosphate <-> NADH + H+ + 1,3-Bisphospho-D-glycerate | cytosol | 1.2.1.12, 1.2.1.59 | FNEB7-bin-3_CDS_4700 | -
ATP:3-phospho-D-glycerate 1-phosphotransferase | ATP + 3-Phosphoglycerate <-> ADP + 1,3-Bisphospho-D-glycerate | cytosol | 2.7.2.3 | FNEB7-bin-3_CDS_4699 | -
3 phospho D glycerate 1 2 phosphomutase | H+ + 1,3-Bisphospho-D-glycerate <-> DPG | cytosol | 5.4.2.1, 5.4.2.4 | FNEB7-bin-3_CDS_5935 or FNEB7-bin-3_CDS_7587 | -
GTP oxaloacetate carboxy lyase adding GTPphosphoenolpyruvate forming | Oxaloacetate + GTP -> CO2 + GDP + Phosphoenolpyruvate | cytosol | 4.1.1.32 | FNEB7-bin-3_CDS_4854 or FNEB7-bin-3_CDS_4855 | -
(S)-Lactate:NAD+ oxidoreductase | NAD + L-Lactate <-> NADH + Pyruvate + H+ | cytosol | 1.1.1.27 | FNEB7-bin-3_CDS_7288 or FNEB7-bin-3_CDS_7288 | -
pyruvate thiamin diphosphate acetaldehydetransferase decarboxylating | Pyruvate + TPP + H+ -> CO2 + 2-Hydroxyethyl-ThPP | cytosol | 1.2.4.1, 2.2.1.6, 4.1.1.1 | ((FNEB7-bin-3_CDS_5793 or FNEB7-bin-3_CDS_6864) and FNEB7-bin-3_CDS_6865) or (FNEB7-bin-3_CDS_7052 and FNEB7-bin-3_CDS_7053) | -
2-(alpha-Hydroxyethyl)thiamine diphosphate:lipoamide | Lipoamide + 2-Hydroxyethyl-ThPP <-> TPP + S-Acetyldihydrolipoamide | cytosol | 1.2.4.1 | FNEB7-bin-3_CDS_7052 and FNEB7-bin-3_CDS_7053 | -
acetyl-CoA:enzyme N6-(dihydrolipoyl)lysine S-acetyltransferase | Acetyl-CoA + Dihydrolipoamide <-> CoA + S-Acetyldihydrolipoamide | cytosol | 2.3.1.12 | FNEB7-bin-3_CDS_7054 | -
D glyceraldehyde 3 phosphate aldose ketose isomerase | Glyceraldehyde3-phosphate <-> Glycerone-phosphate | cytosol | 5.3.1.1 | FNEB7-bin-3_CDS_4698 | -
ATP beta D glucose 6 phosphotransferase | ATP + beta-D-Glucose <-> ADP + H+ + beta-D-Glucose 6-phosphate | cytosol | 2.7.1.1, 2.7.1.2 | FNEB7-bin-3_CDS_7454 | -
beta-D-Glucose 6-phosphate ketol-isomerase | beta-D-Glucose 6-phosphate <-> D-fructose-6-phosphate | cytosol | 5.3.1.9 | FNEB7-bin-3_CDS_5127 | -
alpha-D-Glucose 6-phosphate ketol-isomerase | D-glucose-6-phosphate <-> beta-D-Glucose 6-phosphate | cytosol | 5.1.3.15, 5.3.1.9 | FNEB7-bin-3_CDS_5127 | -
2-Phospho-D-glycerate 2,3-phosphomutase | 2-Phospho-D-glycerate <-> 3-Phosphoglycerate | cytosol | 5.4.2.1, 5.4.2.11, 5.4.2.12 | FNEB7-bin-3_CDS_5918 | -
Ethanol:NAD+ oxidoreductase | NAD + Ethanol <-> NADH + H+ + Acetaldehyde | cytosol | 1.1.1.1, 1.1.1.71 | (FNEB7-bin-3_CDS_7273 or FNEB7-bin-3_CDS_6475 or FNEB7-bin-3_CDS_7057 or FNEB7-bin-3_CDS_4366 or FNEB7-bin-3_CDS_6332) or (FNEB7-bin-3_CDS_7273 or FNEB7-bin-3_CDS_6475 or FNEB7-bin-3_CDS_6332 or FNEB7-bin-3_CDS_4366 or FNEB7-bin-3_CDS_7057) | -
Acetaldehyde:NAD+ oxidoreductase | H2O + NAD + Acetaldehyde -> NADH + Acetate + 2 H+ | cytosol | 1.2.1.3, 1.2.1.5 | FNEB7-bin-3_CDS_6074 | -
Acetate:CoA ligase (AMP-forming) | ATP + CoA + Acetate <-> PPi + AMP + Acetyl-CoA + H+ | cytosol | 6.2.1.1 | FNEB7-bin-3_CDS_5223 | -

Genes: FNEB7-bin-3_CDS_6460, FNEB7-bin-3_CDS_7052, FNEB7-bin-3_CDS_7053, FNEB7-bin-3_CDS_4854, FNEB7-bin-3_CDS_4855, FNEB7-bin-3_CDS_4804, FNEB7-bin-3_CDS_6120, FNEB7-bin-3_CDS_4700, FNEB7-bin-3_CDS_6074, FNEB7-bin-3_CDS_5127, FNEB7-bin-3_CDS_7288, FNEB7-bin-3_CDS_4698, FNEB7-bin-3_CDS_7054, FNEB7-bin-3_CDS_7454, FNEB7-bin-3_CDS_4699, FNEB7-bin-3_CDS_5918, FNEB7-bin-3_CDS_7273, FNEB7-bin-3_CDS_6475, FNEB7-bin-3_CDS_7057, FNEB7-bin-3_CDS_4366, FNEB7-bin-3_CDS_6332, FNEB7-bin-3_CDS_5793, FNEB7-bin-3_CDS_6864, FNEB7-bin-3_CDS_6865, FNEB7-bin-3_CDS_3987, FNEB7-bin-3_CDS_5223, FNEB7-bin-3_CDS_5935, FNEB7-bin-3_CDS_7587